One subsystem of Phenylobacterium-zucineum (paromita98/RECONSTRUCTION-OF-GENOME-SCALE-METABOLIC-MODEL), a genome-scale metabolic model of Phenylobacterium zucineum: 3 reactions and 6 genes.

reaction | equation | compartment | EC | gene rule | PMID
3-oxoadipate:NAD+ oxidoreductase | H+ + NADH + Maleylacetate => NAD + 3-Oxoadipate | cytosol | 1.3.1.32 | NC_011144_1_1842052_1843425 or NC_011144_1_202671_204122 or NC_011144_1_2230139_2228661 or NC_011144_1_2233735_2232314 or NC_011144_1_2827533_2826115 or NC_011144_1_3263137_3261725 | -
3-oxoadipate:NADP+ oxidoreductase | H+ + NADPH + Maleylacetate => NADP + 3-Oxoadipate | cytosol | 1.3.1.32 | NC_011144_1_1842052_1843425 or NC_011144_1_202671_204122 or NC_011144_1_2230139_2228661 or NC_011144_1_2233735_2232314 or NC_011144_1_2827533_2826115 or NC_011144_1_3263137_3261725 | -
maleylacetate reductase | H+ + NADH + 5-Methylmaleylacetate => NAD + 2-Methyl-3-oxoadipate | cytosol | 1.3.1.32 | NC_011144_1_1842052_1843425 or NC_011144_1_202671_204122 or NC_011144_1_2230139_2228661 or NC_011144_1_2233735_2232314 or NC_011144_1_2827533_2826115 or NC_011144_1_3263137_3261725 | -

Subsystem: resorcinol degradation